Vitamin B2 metabolism in Escherichia coli MS 145 7
Subsystem of AGORA2 Escherichia coli MS 145 7, a genome-scale metabolic model of Escherichia coli MS 145 7, version 2.01. It holds 16 reactions and 19 genes.

reaction | equation | compartment | EC | gene rule | PMID
DB4PS: 3,4-Dihydroxy-2-butanone-4-phosphate synthase | D-ribulose 5-phosphate(2-) => 3,4-dihydroxy-2-butanone 4-phosphate + Formate + H+ | cytosol | 4.1.99.12 | 679204.3.765_6.peg | -
RBFSa: riboflavin synthase | 4-(1-D-Ribitylamino)-5-aminouracil + 3,4-dihydroxy-2-butanone 4-phosphate => 6,7-Dimethyl-8-(1-D-ribityl)lumazine + 2 H2O + phosphate | cytosol | 2.5.1.9 | 679204.3.1992_8.peg | -
RBFSb: riboflavin synthase | 2 6,7-Dimethyl-8-(1-D-ribityl)lumazine => 4-(1-D-Ribitylamino)-5-aminouracil + Riboflavin | cytosol | 2.5.1.9 | 679204.3.585_10.peg | -
RBF5PT: CTP:riboflavin 5-phosphotransferase | CTP + Riboflavin <=> CDP + FMN + H+ | cytosol | - | WP_001297158.1 | -
ACP1_FMN_: Acid Phosphatase (FMN) | FMN + H2O => phosphate + Riboflavin | cytosol | 3.1.3.2 | WP_000985552.1 | -
RBFK: Riboflavin Kinase | ATP + Riboflavin => ADP + FMN + H+ | cytosol | 2.7.1.26 | 679204.3.4835_19_17.peg | -
FMNAT: FMN Adenylyltransferase | ATP + FMN + H+ => FAD + Diphosphate | cytosol | 2.7.7.2 | 679204.3.4835_19_17.peg | -
FMNRx: FMN reductase | FMN + H+ + NADH => Reduced FMN + NAD+ | cytosol | 1.5.1.29 | HMPREF9348_RS14385 or WP_001028096.1 | -
DHPPDA2: diaminohydroxyphosphoribosylaminopryrimidine deaminase (25drapp) | 2,5-Diamino-6-(ribosylamino)-4-(3H)-pyrimidinone 5-phosphate + H2O + H+ => 5-Amino-6-(5-phosphoribosylamino)uracil + Ammonium | cytosol | 3.5.4.26 | 679204.3.1993_2_5.peg | -
APRAUR: 5-amino-6-(5-phosphoribosylamino)uracil reductase | 5-Amino-6-(5-phosphoribosylamino)uracil + H+ + NADPH => 5-Amino-6-(5-phosphoribitylamino)uracil + NADP+ | cytosol | 1.1.1.193 | 679204.3.1993_2_5.peg | -
PMDPHT: pyrimidine phosphatase | 5-Amino-6-(5-phosphoribitylamino)uracil + H2O => 4-(1-D-Ribitylamino)-5-aminouracil + phosphate | cytosol | 3.1.3.- | - | -
FERO: Ferroxidase | 4 Fe2+ + 4 H+ + O2 => 4 Fe3+ + 2 H2O | cytosol | 1.16.3.1 | HMPREF9348_RS01400 | -
GTPCII: GTP cyclohydrolase II | GTP + 3 H2O => 2,5-Diamino-6-hydroxy-4-(5-phosphoribosylamino)-pyrimidine + Formate + 2 H+ + Diphosphate | cytosol | 3.5.4.25 | 679204.3.400.peg | -
DHPPDA: diaminohydroxyphosphoribosylaminopyrimidine deaminase | 2,5-Diamino-6-hydroxy-4-(5-phosphoribosylamino)-pyrimidine + H2O + H+ => 5-Amino-6-(5-phosphoribosylamino)uracil + Ammonium | cytosol | 3.5.4.26 | (HMPREF9348_RS15340 and HMPREF9348_RS15340) or (HMPREF9348_RS19420 or WP_001295158.1) | -
GTPDPK: GTP diphosphokinase | ATP + GTP => AMP + Guanosine 3-diphosphate 5-triphosphate + H+ | cytosol | 2.7.6.5 | HMPREF9348_RS13630 or HMPREF9348_RS03315 or WP_000226815.1 | -
NTD5_a: 5-Nucleotidase (dTMP) | H2O + NMN => phosphate + N-Ribosylnicotinamide | cytosol | 3.1.3.35, 3.1.3.5, 3.1.3.89 | HMPREF9348_RS15680 or HMPREF9348_RS0125350 | -

Genes: WP_000985552.1, 679204.3.1993_2_5.peg, 679204.3.765_6.peg, HMPREF9348_RS15340, HMPREF9348_RS19420, WP_001295158.1, HMPREF9348_RS01400, 679204.3.4835_19_17.peg, HMPREF9348_RS14385, WP_001028096.1, 679204.3.400.peg, HMPREF9348_RS13630, HMPREF9348_RS03315, WP_000226815.1, HMPREF9348_RS15680, HMPREF9348_RS0125350, WP_001297158.1, 679204.3.1992_8.peg, 679204.3.585_10.peg